AGORA2 Salmonella enterica subsp enterica serovar Enteritidis str 622731 39: Reactions with no subsystem
Organism: Salmonella enterica subsp enterica serovar Enteritidis str 622731 39
31 reactions and 17 genes.

reaction | equation | compartment | EC | gene rule | PMID
ATP synthase (four protons for one ATP), periplasmatic | ADP [cytosol] + 4 H+ [periplasm] + phosphate [cytosol] → ATP [cytosol] + H2O [cytosol] + 3 H+ [cytosol] | several | - | - | -
cytochrome oxidase bd (ubiquinol-8: 2 protons), periplasmatic | 2 H+ [cytosol] + 0.5 O2 [cytosol] + Ubiquinol-8 [cytosol] → H2O [cytosol] + 2 H+ [periplasm] + Ubiquinone-8 [cytosol] | several | - | - | -
formate dehydrogenase (quinone-8: 2 protons), periplasmatic | Formate [cytosol] + 3 H+ [cytosol] + Ubiquinone-8 [cytosol] → CO2 [cytosol] + 2 H+ [periplasm] + Ubiquinol-8 [cytosol] | several | - | - | -
frdo | Reduced ferredoxin + NADP+ → Oxidized ferredoxin + H+ + NADPH | cytosol | 1.18.1.2 | SEEE3139_RS40540 | -
hydrogenase (ubiquinone-8: 2 protons), periplasmatic | Hydrogen [cytosol] + 2 H+ [cytosol] + Ubiquinone-8 [cytosol] → 2 H+ [periplasm] + Ubiquinol-8 [cytosol] | several | - | - | -
NADH dehydrogenase (ubiquinone-8 ) | H+ + NADH + Ubiquinone-8 → NAD+ + Ubiquinol-8 | cytosol | 1.6.5.3 | SEEE3139_RS33555 | -
NADH dehydrogenase (ubiquinone-8 & 3.5 protons), periplasmatic | 4.5 H+ [cytosol] + NADH [cytosol] + Ubiquinone-8 [cytosol] → 3.5 H+ [periplasm] + NAD+ [cytosol] + Ubiquinol-8 [cytosol] | several | - | - | -
Nitrate reductase (Ubiquinol-8), periplasmatic | 2 H+ [cytosol] + Nitrate [cytosol] + Ubiquinol-8 [cytosol] → H2O [cytosol] + 2 H+ [periplasm] + Nitrite [cytosol] + Ubiquinone-8 [cytosol] | several | - | - | -
nitrite Reductase (NADH) | 5 H+ + 3 NADH + Nitrite → 2 H2O + 3 NAD+ + Ammonium | cytosol | 1.7.1.15 | 887064.3.3414_51.peg | -
Nitrite reductase (NADP) | 5 H+ + 3 NADPH + Nitrite → 2 H2O + 3 NADP+ + Ammonium | cytosol | 1.7.1.4 | 887064.3.3414_51.peg | -
Cytochrome c nitrite reductase | 6 Ferricytochrome c + 2 H2O + Ammonium ⇌ 6 Ferrocytochrome C + 8 H+ + Nitrite | cytosol | 1.7.2.2 | SEEE3139_RS41375 | -
Respiratory nitrate reductase, periplasmic (Ubiquinol), periplasmatic | Nitrate [periplasm] + Ubiquinol-8 [cytosol] → H2O [periplasm] + Nitrite [periplasm] + Ubiquinone-8 [cytosol] | several | - | - | -
Ammonia-forming cytochrome c nitrite reductase, periplasmic (Menaquinol), periplasmatic | 2 H+ [periplasm] + 3 Menaquinol 8 [cytosol] + Nitrite [periplasm] → 2 H2O [periplasm] + 3 Menaquinone 8 [cytosol] + Ammonium [periplasm] | several | - | - | -
Hydrogenase (menaquinone8: 2 protons), periplasmatic | Hydrogen [cytosol] + 2 H+ [cytosol] + Menaquinone 8 [cytosol] → 2 H+ [periplasm] + Menaquinol 8 [cytosol] | several | - | - | -
Cytochrome oxidase, proton pump (Menaquinol), periplasmatic | 4 H+ [cytosol] + Menaquinol 8 [cytosol] + 0.5 O2 [cytosol] → H2O [cytosol] + 4 H+ [periplasm] + Menaquinone 8 [cytosol] | several | - | - | -
NADH dehydrogenase (menaquinone-8 & 0 protons) | H+ + Menaquinone 8 + NADH → Menaquinol 8 + NAD+ | cytosol | 1.6.5.3 | SEEE3139_RS33555 | -
cytochrome oxidase bd (menaquinol-8: 2 protons), periplasmatic | 2 H+ [cytosol] + Menaquinol 8 [cytosol] + 0.5 O2 [cytosol] → H2O [cytosol] + 2 H+ [periplasm] + Menaquinone 8 [cytosol] | several | - | - | -
bio1 | 0.0030965 10-Formyltetrahydrofolate + 0.0030965 2-Demethylmenaquinone 8 + 0.0030965 5-Methyltetrahydrofolate + 0.0030965 acyl carrier protein + 0.025011 Peptidoglycan polymer (n subunits) + 0.0030965 Adenosylcobalamin + 0.42793 L-alanine + 0.0030965 S-Adenosyl-L-methionine + 0.2467 L-arginine + 0.20083 L-asparagine + 0.20083 L-aspartate + 40.1102 ATP + 0.0030965 calcium(2+) + 0.0030965 Chloride + 0.010648 cardiolipin (tetraoctadecanoyl, n-C18:0) + 0.010648 cardiolipin (14-methyl-hexadecanoyl, anteiso-C17) + 0.010648 cardiolipin (15-methyl-hexadecanoyl, iso-C17) + 0.0030965 CoA + 0.0030965 Co2+ + 0.025011 core oligosaccharide lipid A + 0.084104 CTP + 0.0030965 Cu2+ + 0.076147 L-cysteine + 0.01538 dATP + 0.016661 dCTP + 0.016661 dGTP + DNA replication + 0.02504 dTDP-L-rhamnose + 0.01538 dTTP + 0.0030965 FAD + 0.0030965 Fe2+ + 0.0030965 Fe3+ + 0.21909 L-glutamine + 0.21909 L-glutamate + 0.50987 Glycine + 0.0030965 Reduced glutathione + 0.13541 GTP + 35.5403 H2O + 0.079264 L-histidine + 0.2418 L-isoleucine + 0.0030965 potassium + 0.02504 KDO(2)-lipid IV(A) with laurate + 0.37539 L-leucine + 0.28544 L-lysine + 0.1278 L-methionine + 0.0030965 magnesium + 0.0030965 Mn2+ + 0.0030965 Menaquinone 8 + 0.0030965 NAD+ + 0.0030965 NADP+ + 0.010648 phosphatidylethanolamine (dioctadecanoyl, n-C18:0) + 0.010648 Phosphatidylethanolamine (14-methyl-hexadecanoyl, anteiso-C17) + 0.010648 Phosphatidylethanolamine (15-methyl-hexadecanoyl, iso-C17) + 0.010648 Phosphatidylglycerol (dioctadecanoyl, n-C18:0) + 0.010648 Phosphatidylglycerol (14-methyl-hexadecanoyl, anteiso-C17) + 0.010648 Phosphatidylglycerol (15-methyl-hexadecanoyl, iso-C17) + 0.15452 L-phenylalanine + 0.0030965 Protoheme + 0.18435 L-proline + Protein biosynthesis + 0.0030965 Putrescine + 0.0030965 Pyridoxal 5-phosphate + 0.0030965 Ubiquinone-8 + 0.0030965 Riboflavin + RNA transcription + 0.17946 L-serine + 0.0030965 Siroheme + 0.0030965 sulfate + 0.0030965 Spermidine + 0.0030965 5,6,7,8-Tetrahydrofolate + 0.0030965 Thiamine diphosphate + 0.21107 L-threonine + 0.047202 L-tryptophan + 0.12068 L-tyrosine + 0.025011 Undecaprenyl diphosphate + 0.090832 UTP + 0.35223 L-valine + 0.0030965 Zinc → 0.025011 Peptidoglycan polymer (n-1 subunits) + 40 ADP + 0.0030965 apoprotein + Produced biomass + 0.0030965 Cobinamide + 0.0030965 5,6-Dimethylbenzimidazole + 40 H+ + 39.9969 phosphate + 0.4846 Diphosphate | cytosol | - | - | -
Dimethyl sulfoxide reductase (Menaquinol 8) | Dimethyl sulfoxide + Menaquinol 8 → Dimethyl sulfide + H2O + Menaquinone 8 | cytosol | 1.8.5.3 | (SEEE3139_RS41530 or SEEE3139_RS27455) and (SEEE3139_RS41535 or SEEE3139_RS27460 or SEEE3139_RS34025) and (SEEE3139_RS34015 or SEEE3139_RS27450) | -
Dimethyl sulfoxide reductase (Menaquinol), periplasmatic | Dimethyl sulfoxide [periplasm] + Menaquinol 8 [cytosol] → Dimethyl sulfide [periplasm] + H2O [periplasm] + Menaquinone 8 [cytosol] | several | - | - | -
Nitrate reductase (Menaquinol-8), periplasmatic | 2 H+ [cytosol] + Menaquinol 8 [cytosol] + Nitrate [cytosol] → H2O [cytosol] + 2 H+ [periplasm] + Menaquinone 8 [cytosol] + Nitrite [cytosol] | several | - | - | -
Respiratory nitrate reductase, periplasmic (Menaquinol), periplasmatic | Menaquinol 8 [cytosol] + Nitrate [periplasm] → H2O [periplasm] + Menaquinone 8 [cytosol] + Nitrite [periplasm] | several | - | - | -
Ammonia-forming cytochrome c nitrite reductase, periplasmic (Ubiquinol), periplasmatic | 2 H+ [periplasm] + Nitrite [periplasm] + 3 Ubiquinol-8 [cytosol] → 2 H2O [periplasm] + Ammonium [periplasm] + 3 Ubiquinone-8 [cytosol] | several | - | - | -
Trimethylamine N-oxide reductase (menaquinol 8) | H+ + Menaquinol 8 + Trimethylamine N-oxide → H2O + Menaquinone 8 + trimethylamine | cytosol | 1.6.6.9 | (SEEE3139_RS34015 or SEEE3139_RS27450) and (SEEE3139_RS41530 or SEEE3139_RS27455) and (SEEE3139_RS27460 or SEEE3139_RS34025 or SEEE3139_RS41535) | -
Trimethylamine N-oxide reductase menaquinol 8 (extracellular) irreversible, periplasmatic | H+ [periplasm] + Menaquinol 8 [cytosol] + Trimethylamine N-oxide [periplasm] → H2O [periplasm] + Menaquinone 8 [cytosol] + trimethylamine [periplasm] | several | - | - | -
Trimethylamine N-oxide reductase demethylmenaquinol 8 (extracellular), periplasmatic | 2-Demethylmenaquinol 8 [cytosol] + H+ [periplasm] + Trimethylamine N-oxide [periplasm] ⇌ 2-Demethylmenaquinone 8 [cytosol] + H2O [periplasm] + trimethylamine [periplasm] | several | - | - | -
Hydrogenase (Demethylmenaquinone-8: 2 protons) | 2-Demethylmenaquinone 8 + Hydrogen → 2-Demethylmenaquinol 8 | cytosol | 1.12.99.6 | (SEEE3139_RS35860 or SEEE3139_RS37175 or SEEE3139_RS45415) and (SEEE3139_RS35855 or SEEE3139_RS37180 or SEEE3139_RS45400) | -
Dimethyl sulfoxide reductase (Demethylmenaquinol 8) | 2-Demethylmenaquinol 8 + Dimethyl sulfoxide → 2-Demethylmenaquinone 8 + Dimethyl sulfide + H2O | cytosol | 1.8.5.3 | (SEEE3139_RS34015 or SEEE3139_RS27450) and (SEEE3139_RS34025 or SEEE3139_RS27460 or SEEE3139_RS41535) and (SEEE3139_RS41530 or SEEE3139_RS27455) | -
NADH dehydrogenase (demethylmenaquinone-8 & 0 protons) | 2-Demethylmenaquinone 8 + H+ + NADH → 2-Demethylmenaquinol 8 + NAD+ | cytosol | 1.6.5.3 | SEEE3139_RS33555 | -
Dimethyl sulfoxide reductase (2-demethylmenaquinone), periplasmatic | 2-Demethylmenaquinol 8 [cytosol] + Dimethyl sulfoxide [periplasm] → 2-Demethylmenaquinone 8 [cytosol] + Dimethyl sulfide [periplasm] + H2O [periplasm] | several | - | - | -
Trimethylamine N-oxide reductase (demethylmenaquinol 8) | 2-Demethylmenaquinol 8 + H+ + Trimethylamine N-oxide → 2-Demethylmenaquinone 8 + H2O + trimethylamine | cytosol | 1.6.6.9 | (SEEE3139_RS41535 or SEEE3139_RS34025 or SEEE3139_RS27460) and (SEEE3139_RS27455 or SEEE3139_RS41530) and (SEEE3139_RS34015 or SEEE3139_RS27450) | -